One subsystem of AGORA2 Pseudomonas aeruginosa SJTD 1, a genome-scale metabolic model of Pseudomonas aeruginosa SJTD 1, version 2.01: 6 reactions and 3 genes.
Reactions are grouped by the subsystem they have in other AGORA2 strains.

1. N-Acetyl-D-galactosaminyl-(N-acetylneuraminyl)-D-galactosyl-D-glucosylceramide Hydrolase
   N-Acetyl-D-galactosaminyl-1,4-beta-N-acetylneuraminyl-2,3-alpha-D- galactosyl-1,4-beta-D-glucosylceramide + Water <-> N-acetylneuraminate + GA2  (cytoplasm)
   Genes: WP_017148924.1

2. (N-Acetylneuraminyl)-D-galactosyl-D-glucosylceramide hydrolase
   beta-D-Galactosyl-1,4-beta-D-glucosylceramide + N-acetylneuraminate <-> alpha-N-acetylneuraminosyl-(2->3)-beta-D-galactosyl-(1->4)-beta-D-glucosylceramide(1-) + Water  (cytoplasm)
   Genes: WP_017148924.1

3. Sialidase, Cytosol (Neu2)
   N-acetylneuraminosyl-D-galactosyl-N-acetyl-D-galactosaminyl-(N-acetylneuraminosyl)-D-galactosyl-D-glucosylceramide dianion + Water -> N-acetylneuraminate + ganglioside GM1  (cytoplasm)
   Genes: WP_017148924.1

4. Sphingomyelin Synthase (Homo Sapiens)
   N-acylsphingosine + Phosphatidylcholine -> diglyceride + sphingomyelin betaine  (cytoplasm)
   Genes: WP_003112880.1

5. S-Adenosyl-L-Methionine:Methylethanolamine Phosphate N-Methyltransferase, EC 2.1.1.103
   N-methylethanolaminium phosphate(1-) + S-Adenosyl-L-methionine <-> Phosphodimethylethanolamine + S-Adenosyl-L-homocysteine + 2 proton  (cytoplasm)
   Genes: WP_003113243.1

6. S-Adenosyl-L-Methionine:Phosphodimethylethanolamine N-Methyltransferase, EC 2.1.1.103
   Phosphodimethylethanolamine + S-Adenosyl-L-methionine <-> S-Adenosyl-L-homocysteine + choline phosphate(1-)  (cytoplasm)
   Genes: WP_003113243.1

Genes: WP_017148924.1, WP_003112880.1, WP_003113243.1

Subsystem: Sphingolipid metabolism